Fructose and mannose metabolism in Sanguibacter keddieii DSM 10542
Subsystem of KBase model GCF_000024925.1, a genome-scale metabolic model of Sanguibacter keddieii DSM 10542. It holds 5 reactions and 6 genes.
The model file names no subsystems; reactions are grouped by the subsystem or pathway that their identifiers have in BiGG, VMH, KEGG or MetaCyc, so a group may be only a fragment of its pathway.

1. ATP:D-fructose-1-phosphate 6-phosphotransferase (rxn01492_c0), EC 2.7.1.56
   ATP + D-fructose-1-phosphate <=> ADP + H+ + D-fructose-1,6-bisphosphate  (cytosol)
   Genes: SKED_RS00945 and SKED_RS14040

2. ATP:L-rhamnulose 1-phosphotransferase (rxn02161_c0), EC 2.7.1.5
   ATP + L-Rhamnulose <=> ADP + H+ + L-Rhamnulose 1-phosphate  (cytosol)
   Genes: SKED_RS02845

3. L-Rhamnulose-1-phosphate lactaldehyde-lyase (rxn01621_c0), EC 4.1.2.19
   L-Rhamnulose 1-phosphate <=> Glycerone-phosphate + L-Lactaldehyde  (cytosol)
   Genes: SKED_RS02840

4. D-Fructose 1-phosphate D-glyceraldehyde-3-phosphate-lyase (rxn01870_c0), EC 4.1.2.13
   D-fructose-1-phosphate <=> Glycerone-phosphate + D-Glyceraldehyde  (cytosol)
   Genes: SKED_RS17305

5. GDP:D-mannose-1-phosphate guanylyltransferase (rxn00640_c0), EC 2.7.7.22
   GDP + D-Mannose1-phosphate <=> Phosphate + GDP-mannose  (cytosol)
   Genes: SKED_RS12660

Genes: SKED_RS00945, SKED_RS14040, SKED_RS02845, SKED_RS17305, SKED_RS12660, SKED_RS02840